Folate biosynthesis in Blattabacterium sp. subsp. Periplaneta americana (strain BPLAN)
Subsystem of Path2Models BMID000000140631, a genome-scale metabolic model of Blattabacterium sp. subsp. Periplaneta americana (strain BPLAN). It holds 19 reactions and 7 genes.
The model assigns no subsystems; reactions are grouped by the KEGG pathway of their KEGG reaction, so a group may be only a fragment of its pathway. Arrows are two-way because the pipeline did not curate directions.

1. dihydrofolate:NAD+ oxidoreductase (MNXR14999_i), EC 1.5.1.3
   H(+) + NADH(2-) + folate ⇌ dihydrofolate(2-) + NAD(+)  (intracellular)
   Genes: BPLAN_191
   KEGG R02235

2. 5,6,7,8-tetrahydrofolate:NAD+ oxidoreductase (MNXR14705_i), EC 1.5.1.3
   H(+) + NADH(2-) + dihydrofolate(2-) ⇌ (6S)-5,6,7,8-tetrahydrofolate + NAD(+)  (intracellular)
   Genes: BPLAN_191
   KEGG R00936

3. 5,6,7,8-tetrahydrofolate:NAD+ oxidoreductase (MNXR14706_i), EC 1.5.1.3
   2 H(+) + 2 NADH(2-) + folate ⇌ (6S)-5,6,7,8-tetrahydrofolate + 2 NAD(+)  (intracellular)
   Genes: BPLAN_191
   KEGG R00937

4. 5,6,7,8-tetrahydrofolate:NADP+ oxidoreductase (MNXR1561_i), EC 1.5.1.3
   H(+) + dihydrofolate(2-) + NADPH ⇌ NADP(+) + (6S)-5,6,7,8-tetrahydrofolate  (intracellular)
   Genes: BPLAN_191
   KEGG R00939

5. dihydrofolate:NADP+ oxidoreductase (MNXR2269_i), EC 1.5.1.3
   H(+) + NADPH + folate ⇌ dihydrofolate(2-) + NADP(+)  (intracellular)
   Genes: BPLAN_191
   KEGG R02236

6. 7,8-dihydropteroate:L-glutamate ligase (ADP-forming) (MNXR32670_i), EC 6.3.2.12, 6.3.2.17
   H(+) + dihydrofolate(2-) + ADP + phosphate ⇌ ATP + L-glutamate + 7,8-dihydropteroate  (intracellular)
   Genes: BPLAN_453
   KEGG R02237

7. 2-amino-4-hydroxy-6-hydroxymethyl-7,8-dihydropteridine-diphosphate:4-aminobenzoate 2-amino-4-hydroxydihydropteridine-6-methenyltransferase (MNXR55231_i), EC 2.5.1.15
   2-Amino-4-hydroxy-6-hydroxymethyl-7,8-dihydropteridine diphosphate + 4-aminobenzoate ⇌ diphosphate(3-) + 7,8-dihydropteroate  (intracellular)
   Genes: BPLAN_533
   KEGG R03067

8. 2-amino-4-hydroxy-6-hydroxymethyl-7,8-dihydropteridine:4-aminobenzoate 2-amino-4-hydroxydihydropteridine-6-methenyltransferase (MNXR1587_i), EC 2.5.1.15
   H2O + 7,8-dihydropteroate ⇌ 4-aminobenzoate + 2-amino-6-(hydroxymethyl)-7,8-dihydropteridin-4-ol  (intracellular)
   Genes: BPLAN_533
   KEGG R03066

9. ATP:2-amino-4-hydroxy-6-hydroxymethyl-7,8-dihydropteridine 6'-pyrophosphotransferase (MNXR55638_i), EC 2.7.6.3
   H(+) + 2-Amino-4-hydroxy-6-hydroxymethyl-7,8-dihydropteridine diphosphate + AMP ⇌ ATP + 2-amino-6-(hydroxymethyl)-7,8-dihydropteridin-4-ol  (intracellular)
   Genes: BPLAN_016
   KEGG R03503

10. 2-amino-4-hydroxy-6-(D-erythro-1,2,3-trihydroxypropyl)-7,8-dihydropteridine glycolaldehyde-lyase (MNXR1567_i), EC 4.1.2.25
   7,8-dihydroneopterin ⇌ glycolaldehyde + 2-amino-6-(hydroxymethyl)-7,8-dihydropteridin-4-ol  (intracellular)
   Genes: BPLAN_348
   KEGG R03504

11. Tetrahydrofolyl-[Glu](n):L-glutamate gamma-ligase (ADP-forming) (MNXR36005_i), EC 6.3.2.17
   Tetrahydrofolyl-[Glu](n) + ATP + L-glutamate ⇌ Tetrahydrofolyl-[Glu](n) + ADP + phosphate  (intracellular)
   Genes: BPLAN_453
   KEGG R04241

12. Tetrahydrofolate:L-glutamate gamma-ligase (ADP-forming) (MNXR55940_i), EC 6.3.2.17
   ATP + (6S)-5,6,7,8-tetrahydrofolate + L-glutamate ⇌ a tetrahydrofolate-glutamate + ADP + phosphate  (intracellular)
   Genes: BPLAN_453
   KEGG R00942

13. 5,6,7,8-tetrahydrofolate:NADP+ oxidoreductase (MNXR14707_i), EC 1.5.1.3
   2 H(+) + 2 NADPH + folate ⇌ 2 NADP(+) + (6S)-5,6,7,8-tetrahydrofolate  (intracellular)
   Genes: BPLAN_191
   KEGG R00940

14. GTP 8,9-hydrolase (MNXR59148_i), EC 3.5.4.16
   H(+) + H2O + GTP ⇌ Formamidopyrimidine nucleoside triphosphate  (intracellular)
   Genes: BPLAN_070
   KEGG R00428

15. formamidopyrimidine nucleoside triphosphate amidohydrolase (MNXR59764_i), EC 3.5.4.16
   H2O + Formamidopyrimidine nucleoside triphosphate ⇌ 2 H(+) + formate + triaminopyrimidine triphosphate  (intracellular)
   Genes: BPLAN_070
   KEGG R05046

16. 2,5-Diaminopyrimidine nucleoside triphosphate mutase (MNXR59765_i), EC 3.5.4.16
   H(+) + triaminopyrimidine triphosphate ⇌ 2,5-Diamino-6-(5'-triphosphoryl-3',4'-trihydroxy-2'-oxopentyl)- amino-4-oxopyrimidine  (intracellular)
   Genes: BPLAN_070
   KEGG R05048

17. 2-Amino-4-hydroxy-6-(erythro-1,2,3-trihydroxypropyl) dihydropteridine triphosphate hydrolase (MNXR59688_i), EC 3.5.4.16
   H(+) + H2O + 7,8-dihydroneopterin 3'-triphosphate(4-) ⇌ 2,5-Diamino-6-(5'-triphosphoryl-3',4'-trihydroxy-2'-oxopentyl)- amino-4-oxopyrimidine  (intracellular)
   Genes: BPLAN_070
   KEGG R04639

18. 2-amino-4-hydroxy-6-(erythro-1,2,3-trihydroxypropyl) dihydropteridine triphosphate lyase (MNXR4511_i), EC 4.2.3.12
   H(+) + triphosphate(4-) + 6-pyruvoyl-5,6,7,8-tetrahydropterin ⇌ H(+) + 7,8-dihydroneopterin 3'-triphosphate(4-)  (intracellular)
   Genes: BPLAN_446
   KEGG R04286

19. 7,8-dihydroneopterin 3'-triphosphate acetaldehyde-lyase (6-carboxy-5,6,7,8-tetrahydropterin and triphosphate-forming) (MNXR19140_i), EC 4.1.2.50
   H(+) + H2O + 7,8-dihydroneopterin 3'-triphosphate(4-) ⇌ 2 H(+) + 6-carboxy-5,6,7,8-tetrahydropterin + triphosphate(4-) + acetaldehyde  (intracellular)
   Genes: BPLAN_446
   KEGG R09959